Porphyrin and chlorophyll metabolism in Anaeromassilibacillus senegalensis
Subsystem of 1673717.0 (lanl/friendlyNets), a genome-scale metabolic model of Anaeromassilibacillus senegalensis. It holds 35 reactions and 19 genes.
The model file names no subsystems; reactions are grouped by the subsystem or pathway that their identifiers have in BiGG, VMH, KEGG or MetaCyc, so a group may be only a fragment of its pathway.

1. ATP:cob(I)yrinic acid-a,c-diamide Cobeta-adenosyltransferase, EC 2.5.1.17
   Cob(I)yrinate diamide + ATP + H+ => Triphosphate + Adenosyl cobyrinate diamide  (cytosol)
   Genes: WP_050699261.1

2. adenosylcobyric acid synthase (glutamine-hydrolysing), EC 6.3.5.10
   4 H2O + 4 ATP + 4 L-Glutamine + Adenosyl cobyrinate diamide => 4 ADP + 4 Phosphate + 4 L-Glutamate + 4 H+ + Adenosylcobyric acid  (cytosol)
   Genes: WP_050698256.1

3. L-Glutamate:tRNA(Glu) ligase (AMP-forming), EC 6.1.1.17, 6.1.1.24
   tRNA-Glu + ATP + L-Glutamate => L-Glutamyl-tRNA-Glu + PPi + AMP + H+  (cytosol)
   Genes: WP_050698459.1 or WP_050698459.1

4. L-glutamate-semialdehyde: NADP+ oxidoreductase(L-glutamyl-tRNA(Glu)-forming), EC 1.2.1.70
   NADPH + H+ + L-Glutamyl-tRNA-Glu => NADP + L-Glutamate1-semialdehyde + tRNA-Glu  (cytosol)

5. (S)-4-Amino-5-oxopentanoate 4,5-aminomutase, EC 5.4.3.8
   L-Glutamate1-semialdehyde => 5-Aminolevulinate  (cytosol)

6. 5-aminolevulinate hydro-lyase (adding 5-aminolevulinate and cyclizing; porphobilinogen-forming), EC 4.2.1.24
   2 5-Aminolevulinate => 2 H2O + H+ + Porphobilinogen  (cytosol)

7. porphobilinogen:(4-[2-carboxyethyl]-3-[carboxymethyl]pyrrol-2-yl)methyltransferase (hydrolysing), EC 2.5.1.61, 4.3.1.8
   4 Porphobilinogen + H2O => Hydroxymethylbilane + 4 NH3  (cytosol)

8. Hydroxymethylbilane hydro-lyase(cyclizing), EC 4.2.1.75
   Hydroxymethylbilane => UroporphyrinogenIII + H2O  (cytosol)

9. S-Adenosyl-L-methionine:uroporphyrin-III C-methyltransferase, EC 2.1.1.107
   2 S-Adenosyl-L-methionine + UroporphyrinogenIII => 2 S-Adenosyl-homocysteine + H+ + Precorrin 2  (cytosol)

10. cobalt-precorrin-4 methyltransferase, EC 2.1.1.133
   S-Adenosyl-L-methionine + Cobalt-precorrin 4 <=> S-Adenosyl-homocysteine + Cobalt-precorrin 5 + H+  (cytosol)
   Genes: WP_050698266.1

11. S-adenosyl-L-methionine:cobalt-precorrin-5B (C1)-methyltransferase, EC 2.1.1.195
   S-Adenosyl-L-methionine + Cobalt-precorrin 5B <=> Cobalt-precorrin 6 + S-Adenosyl-homocysteine + H+  (cytosol)
   Genes: WP_050698267.1

12. precorrin-3B C17-methyltransferase, EC 2.1.1.131
   Cobalt-precorrin 3 + S-Adenosyl-L-methionine <=> S-Adenosyl-homocysteine + Cobalt-precorrin 4  (cytosol)
   Genes: WP_050698264.1

13. rxn07588, EC 2.1.1.-, 2.1.1.132
   Cobalt-precorrin 6B + S-Adenosyl-L-methionine <=> S-Adenosyl-homocysteine + H+ + Cobalt-precorrin 7  (cytosol)
   Genes: WP_050698262.1

14. S-adenosyl-L-methionine:cobalt-precorrin-7 C5-methyltransferase, EC 2.1.1.289
   S-Adenosyl-L-methionine + Cobalt-precorrin 7 <=> S-Adenosyl-homocysteine + H+ + Cobalt-precorrin 8  (cytosol)
   Genes: WP_050698262.1

15. S-adenosyl-L-methionine:cobalt-factor-II C20-methyltransferase, EC 2.1.1.151
   S-Adenosyl-L-methionine + Cobalt-precorrin 2 <=> Cobalt-factor III + S-Adenosyl-homocysteine + H+  (cytosol)
   Genes: WP_050697780.1

16. precorrin-8X methylmutase, EC 5.4.1.2, 5.4.99.60
   Cobalt-precorrin 8 + 2 H+ <=> Cobyrinate  (cytosol)
   Genes: WP_050698255.1

17. cobyrinate:L-glutamine amido-ligase (ADP-forming), EC 6.3.5.11
   2 H2O + 2 ATP + 2 L-Glutamine + Cobyrinate => Cob(II)yrinate diamide + 2 ADP + 2 Phosphate + 2 L-Glutamate + 2 H+  (cytosol)
   Genes: WP_154666471.1

18. S-adenosyl-L-methionine:precorrin-7 C15-methyltransferase (C-12-decarboxylating), EC 2.1.1.196
   Cobalt-precorrin 7 + S-Adenosyl-L-methionine => CO2 + S-Adenosyl-homocysteine + Cobalt-precorrin 8  (cytosol)
   Genes: WP_050698262.1

19. cobalt-precorrin 5A acylhydrolase, EC 3.7.1.12
   H2O + Cobalt-precorrin 5 <=> Cobalt-precorrin 5B + Acetaldehyde  (cytosol)
   Genes: WP_050698265.1

20. S-Adenosyl-L-methionine:uroporphyrin-III C-methyltransferase, EC 1.3.1.76
   Precorrin 2 + NAD => NADH + 2 H+ + Sirohydrochlorin  (cytosol)

21. sirohydrochlorin cobalt-lyase, EC 4.99.1.3
   Co2+ + Sirohydrochlorin <=> Cobalt-precorrin 2 + 2 H+  (cytosol)
   Genes: WP_242846288.1

22. S-Adenosyl-L-methionine:uroporphyrin-III C-methyltransferase, EC 4.99.1.4
   Sirohydrochlorin + Fe2+ => 2 H+ + Siroheme  (cytosol)

23. adenosylcobyric acid:(R)-1-aminopropan-2-yl phosphate ligase, EC 6.3.1.10
   (R)-1-Aminopropan-2-yl phosphate + Adenosylcobyric acid + ATP => Adenosyl cobinamide phosphate + ADP + Phosphate + H+  (cytosol)
   Genes: WP_195891816.1

24. Adenosyl cobinamide phosphate guanyltransferase, EC 2.7.7.62
   GTP + Adenosyl cobinamide phosphate => Adenosylcobinamide-GDP + PPi + H+  (cytosol)
   Genes: WP_050698260.1

25. Adenosylcobalamin 5'-phosphate synthase, EC 2.7.8.26
   alpha-Ribazole + Adenosylcobinamide-GDP <=> Calomide + H+ + GMP  (cytosol)
   Genes: WP_050698259.1

26. adenosylcobyric acid:(R)-1-aminopropan-2-ol ligase (ADP-forming), EC 6.3.1.10
   1-Aminopropan-2-ol + ATP + Adenosylcobyric acid => ADP + Phosphate + H+ + Adenosyl cobinamide  (cytosol)
   Genes: WP_195891816.1

27. Adenosyl cobinamide kinase, EC 2.7.1.156
   Adenosyl cobinamide + ATP => ADP + H+ + Adenosyl cobinamide phosphate  (cytosol)
   Genes: WP_050698260.1

28. rxn04413, EC 2.7.1.156
   GTP + Adenosyl cobinamide => GDP + H+ + Adenosyl cobinamide phosphate  (cytosol)
   Genes: WP_050698260.1

29. L-threonine-O-3-phosphate carboxy-lyase, EC 4.1.1.81
   L-Threonine phosphate + H+ => CO2 + (R)-1-Aminopropan-2-yl phosphate  (cytosol)
   Genes: WP_242846289.1

30. ATP:cobinamide Cobeta-adenosyltransferase, EC 2.5.1.17
   Cobinamide + ATP + H+ => Triphosphate + Adenosyl cobinamide  (cytosol)
   Genes: WP_050699261.1

31. ATP:cob(I)alamin Co-beta-adenosyltransferase, EC 2.5.1.17
   Cbl + ATP => Calomide + Triphosphate  (cytosol)
   Genes: WP_050699261.1

32. Nicotinate-nucleotide:dimethylbenzimidazole phospho-D-ribosyltransferase, EC 2.4.2.21
   Dimethylbenzimidazole + Nicotinate ribonucleotide <=> H+ + Niacin + alpha-Ribazole 5'-phosphate  (cytosol)
   Genes: WP_050698261.1

33. alpha-ribazole 5-phosphate phosphatase, EC 3.1.3.73
   alpha-Ribazole 5'-phosphate + H2O => alpha-Ribazole + Phosphate  (cytosol)
   Genes: WP_242846244.1

34. precorrin-6Y:NADP+ oxidoreductase, EC 1.3.1.54
   Precorrin 6B + NADP <=> Precorrin 6A + NADPH + H+  (cytosol)
   Genes: WP_050698263.1

35. 7(1)-hydroxychlorophyll-a:NADP+ oxidoreductase, EC 1.1.1.294
   7(1)-Hydroxychlorophyll a + NADP => Chlorophyll b + NADPH + H+  (cytosol)

Genes: WP_050698266.1, WP_195891816.1, WP_050699261.1, WP_050698459.1, WP_242846289.1, WP_050698260.1, WP_050698256.1, WP_050698255.1, WP_050698265.1, WP_242846288.1, WP_050698267.1, WP_242846244.1, WP_050698259.1, WP_154666471.1, WP_050698261.1, WP_050698264.1, WP_050698262.1, WP_050698263.1, WP_050697780.1